One subsystem of AGORA2 Ruminococcaceae nov ERR2221397, a genome-scale metabolic model of Ruminococcaceae nov ERR2221397, version 2.01: 84 reactions and 109 genes.

- ATP + H2O => ADP + H+ + phosphate in the cytosol. Demand for ATP, Cytosolic, no gene assigned. MetaNetX MNXR892.
- => DNA replication in the cytosol. DNA replication, encoded by (ERR2221397.contigs.RAST.CDS.421 or ERR2221397.contigs.RAST.CDS.2052) and ERR2221397.contigs.RAST.CDS.2260 and ERR2221397.contigs.RAST.CDS.798 and ERR2221397.contigs.RAST.CDS.1447 and ERR2221397.contigs.RAST.CDS.2143 and ERR2221397.contigs.RAST.CDS.2039 and ERR2221397.contigs.RAST.CDS.1099 and ERR2221397.contigs.RAST.CDS.709 and ERR2221397.contigs.RAST.CDS.878 and ERR2221397.contigs.RAST.CDS.2323 and ERR2221397.contigs.RAST.CDS.1526 and unknown gene and ERR2221397.contigs.RAST.CDS.708 and unknown gene and ERR2221397.contigs.RAST.CDS.1473 and ERR2221397.contigs.RAST.CDS.2259 and unknown gene and ERR2221397.contigs.RAST.CDS.795 and unknown gene and ERR2221397.contigs.RAST.CDS.1378 and (ERR2221397.contigs.RAST.CDS.1370 or ERR2221397.contigs.RAST.CDS.1247) and ERR2221397.contigs.RAST.CDS.2405 and (ERR2221397.contigs.RAST.CDS.1957 or ERR2221397.contigs.RAST.CDS.612).
- => Protein biosynthesis in the cytosol. Protein biosynthesis, encoded by ERR2221397.contigs.RAST.CDS.2374 and (ERR2221397.contigs.RAST.CDS.2135 or ERR2221397.contigs.RAST.CDS.311) and ERR2221397.contigs.RAST.CDS.2009 and ERR2221397.contigs.RAST.CDS.2433 and ERR2221397.contigs.RAST.CDS.676 and ERR2221397.contigs.RAST.CDS.2359 and ERR2221397.contigs.RAST.CDS.1995 and ERR2221397.contigs.RAST.CDS.2372 and ERR2221397.contigs.RAST.CDS.163 and ERR2221397.contigs.RAST.CDS.1971 and ERR2221397.contigs.RAST.CDS.2325 and ERR2221397.contigs.RAST.CDS.1793 and ERR2221397.contigs.RAST.CDS.1989 and ERR2221397.contigs.RAST.CDS.2350 and ERR2221397.contigs.RAST.CDS.2373 and ERR2221397.contigs.RAST.CDS.2364 and (ERR2221397.contigs.RAST.CDS.254 or ERR2221397.contigs.RAST.CDS.1264) and ERR2221397.contigs.RAST.CDS.290 and ERR2221397.contigs.RAST.CDS.903 and ERR2221397.contigs.RAST.CDS.1521 and ERR2221397.contigs.RAST.CDS.240 and unknown gene and ERR2221397.contigs.RAST.CDS.2361 and ERR2221397.contigs.RAST.CDS.245 and ERR2221397.contigs.RAST.CDS.876 and ERR2221397.contigs.RAST.CDS.1246 and ERR2221397.contigs.RAST.CDS.2363 and ERR2221397.contigs.RAST.CDS.859 and unknown gene and ERR2221397.contigs.RAST.CDS.2356 and ERR2221397.contigs.RAST.CDS.1837 and ERR2221397.contigs.RAST.CDS.300 and ERR2221397.contigs.RAST.CDS.1846 and ERR2221397.contigs.RAST.CDS.2355 and ERR2221397.contigs.RAST.CDS.1275 and ERR2221397.contigs.RAST.CDS.2432 and ERR2221397.contigs.RAST.CDS.1095 and ERR2221397.contigs.RAST.CDS.2346 and ERR2221397.contigs.RAST.CDS.2345 and ERR2221397.contigs.RAST.CDS.246 and ERR2221397.contigs.RAST.CDS.2375 and ERR2221397.contigs.RAST.CDS.2354 and ERR2221397.contigs.RAST.CDS.1529 and ERR2221397.contigs.RAST.CDS.1993 and ERR2221397.contigs.RAST.CDS.2333 and ERR2221397.contigs.RAST.CDS.866 and ERR2221397.contigs.RAST.CDS.2362 and unknown gene and ERR2221397.contigs.RAST.CDS.1701 and ERR2221397.contigs.RAST.CDS.2357 and ERR2221397.contigs.RAST.CDS.2347 and ERR2221397.contigs.RAST.CDS.2352 and ERR2221397.contigs.RAST.CDS.448 and ERR2221397.contigs.RAST.CDS.288 and ERR2221397.contigs.RAST.CDS.1265 and ERR2221397.contigs.RAST.CDS.2348 and ERR2221397.contigs.RAST.CDS.1263 and ERR2221397.contigs.RAST.CDS.2358 and ERR2221397.contigs.RAST.CDS.1248 and ERR2221397.contigs.RAST.CDS.244 and ERR2221397.contigs.RAST.CDS.858 and ERR2221397.contigs.RAST.CDS.2351 and ERR2221397.contigs.RAST.CDS.284 and ERR2221397.contigs.RAST.CDS.1380 and ERR2221397.contigs.RAST.CDS.1848 and ERR2221397.contigs.RAST.CDS.2010 and ERR2221397.contigs.RAST.CDS.824 and ERR2221397.contigs.RAST.CDS.2349 and ERR2221397.contigs.RAST.CDS.2377 and ERR2221397.contigs.RAST.CDS.1994 and ERR2221397.contigs.RAST.CDS.2360 and ERR2221397.contigs.RAST.CDS.2365 and ERR2221397.contigs.RAST.CDS.1096 and ERR2221397.contigs.RAST.CDS.1525 and ERR2221397.contigs.RAST.CDS.388 and ERR2221397.contigs.RAST.CDS.589 and ERR2221397.contigs.RAST.CDS.2353.
- => RNA transcription in the cytosol. RNA transcription, encoded by ERR2221397.contigs.RAST.CDS.927 and unknown gene and ERR2221397.contigs.RAST.CDS.2326 and ERR2221397.contigs.RAST.CDS.1674 and ERR2221397.contigs.RAST.CDS.870 and ERR2221397.contigs.RAST.CDS.1284 and ERR2221397.contigs.RAST.CDS.2185 and unknown gene and ERR2221397.contigs.RAST.CDS.1664 and ERR2221397.contigs.RAST.CDS.303 and ERR2221397.contigs.RAST.CDS.926 and ERR2221397.contigs.RAST.CDS.422 and ERR2221397.contigs.RAST.CDS.2376.
Boundary reactions, cytosol, leaves the system: 4-Hydroxy-benzyl alcohol; 5-deoxyribose.
Boundary reactions, cytosol, both ways: 4,5-dihydroxy-2,3-pentanedione; Produced biomass; Peptidoglycan polymer (n-1 subunits).
Boundary reactions, extracellular space, both ways: meso-2,6-Diaminoheptanedioate; Acetate; Acetaldehyde; N-acetyl-D-glucosamine; L-alanine; L-arabinose; Arabinotriose; Arbutin; L-arginine; Biotin; calcium(2+); Cadmium; L-cysteinylglycine; Chloride; Carbon dioxide; Co2+; chromate; cytosine; Cu2+; L-cysteine; 2-deoxy-D-ribose; Ethanol; Fe2+; Fe3+; Folate; Formate; D-Fructose; Fumarate; galactitol; D-Glucosamine; D-glucose; L-glutamine; L-glutamate; Glycerol 3-phosphate; Oxidized glutathione; proton; Water; Hg2+; L-histidine; potassium; L-leucine; Maltose; D-Mannose; L-methionine; magnesium; Mn2+; D-Mannitol; Menaquinone 7; Sodium; Nicotinate; Ammonium; O2; octadecanoate (n-C18:0); Ornithine; Lead; L-phenylalanine; Protoheme; hydrogenphosphate; L-proline; Putrescine; D-ribose; Riboflavin; Salicin; D-glucitol; Siroheme; sulfate; Spermidine; Succinate; Sucrose; Thiamin; Thymidine; Trehalose; L-tyrosine; Xanthine; Zinc.

Genes: ERR2221397.contigs.RAST.CDS.421, ERR2221397.contigs.RAST.CDS.2052, ERR2221397.contigs.RAST.CDS.2260, ERR2221397.contigs.RAST.CDS.798, ERR2221397.contigs.RAST.CDS.1447, ERR2221397.contigs.RAST.CDS.2143, ERR2221397.contigs.RAST.CDS.2039, ERR2221397.contigs.RAST.CDS.1099, ERR2221397.contigs.RAST.CDS.709, ERR2221397.contigs.RAST.CDS.878, ERR2221397.contigs.RAST.CDS.2323, ERR2221397.contigs.RAST.CDS.1526, ERR2221397.contigs.RAST.CDS.708, ERR2221397.contigs.RAST.CDS.1473, ERR2221397.contigs.RAST.CDS.2259, ERR2221397.contigs.RAST.CDS.795, ERR2221397.contigs.RAST.CDS.1378, ERR2221397.contigs.RAST.CDS.1370, ERR2221397.contigs.RAST.CDS.1247, ERR2221397.contigs.RAST.CDS.2405, ERR2221397.contigs.RAST.CDS.1957, ERR2221397.contigs.RAST.CDS.612, ERR2221397.contigs.RAST.CDS.2374, ERR2221397.contigs.RAST.CDS.2135, ERR2221397.contigs.RAST.CDS.311, ERR2221397.contigs.RAST.CDS.2009, ERR2221397.contigs.RAST.CDS.2433, ERR2221397.contigs.RAST.CDS.676, ERR2221397.contigs.RAST.CDS.2359, ERR2221397.contigs.RAST.CDS.1995, ERR2221397.contigs.RAST.CDS.2372, ERR2221397.contigs.RAST.CDS.163, ERR2221397.contigs.RAST.CDS.1971, ERR2221397.contigs.RAST.CDS.2325, ERR2221397.contigs.RAST.CDS.1793, ERR2221397.contigs.RAST.CDS.1989, ERR2221397.contigs.RAST.CDS.2350, ERR2221397.contigs.RAST.CDS.2373, ERR2221397.contigs.RAST.CDS.2364, ERR2221397.contigs.RAST.CDS.254, ERR2221397.contigs.RAST.CDS.1264, ERR2221397.contigs.RAST.CDS.290, ERR2221397.contigs.RAST.CDS.903, ERR2221397.contigs.RAST.CDS.1521, ERR2221397.contigs.RAST.CDS.240, ERR2221397.contigs.RAST.CDS.2361, ERR2221397.contigs.RAST.CDS.245, ERR2221397.contigs.RAST.CDS.876, ERR2221397.contigs.RAST.CDS.1246, ERR2221397.contigs.RAST.CDS.2363, ERR2221397.contigs.RAST.CDS.859, ERR2221397.contigs.RAST.CDS.2356, ERR2221397.contigs.RAST.CDS.1837, ERR2221397.contigs.RAST.CDS.300, ERR2221397.contigs.RAST.CDS.1846, ERR2221397.contigs.RAST.CDS.2355, ERR2221397.contigs.RAST.CDS.1275, ERR2221397.contigs.RAST.CDS.2432, ERR2221397.contigs.RAST.CDS.1095, ERR2221397.contigs.RAST.CDS.2346, ERR2221397.contigs.RAST.CDS.2345, ERR2221397.contigs.RAST.CDS.246, ERR2221397.contigs.RAST.CDS.2375, ERR2221397.contigs.RAST.CDS.2354, ERR2221397.contigs.RAST.CDS.1529, ERR2221397.contigs.RAST.CDS.1993, ERR2221397.contigs.RAST.CDS.2333, ERR2221397.contigs.RAST.CDS.866, ERR2221397.contigs.RAST.CDS.2362, ERR2221397.contigs.RAST.CDS.1701, ERR2221397.contigs.RAST.CDS.2357, ERR2221397.contigs.RAST.CDS.2347, ERR2221397.contigs.RAST.CDS.2352, ERR2221397.contigs.RAST.CDS.448, ERR2221397.contigs.RAST.CDS.288, ERR2221397.contigs.RAST.CDS.1265, ERR2221397.contigs.RAST.CDS.2348, ERR2221397.contigs.RAST.CDS.1263, ERR2221397.contigs.RAST.CDS.2358, ERR2221397.contigs.RAST.CDS.1248, ERR2221397.contigs.RAST.CDS.244, ERR2221397.contigs.RAST.CDS.858, ERR2221397.contigs.RAST.CDS.2351, ERR2221397.contigs.RAST.CDS.284, ERR2221397.contigs.RAST.CDS.1380, ERR2221397.contigs.RAST.CDS.1848, ERR2221397.contigs.RAST.CDS.2010, ERR2221397.contigs.RAST.CDS.824, ERR2221397.contigs.RAST.CDS.2349, ERR2221397.contigs.RAST.CDS.2377, ERR2221397.contigs.RAST.CDS.1994, ERR2221397.contigs.RAST.CDS.2360, ERR2221397.contigs.RAST.CDS.2365, ERR2221397.contigs.RAST.CDS.1096, ERR2221397.contigs.RAST.CDS.1525, ERR2221397.contigs.RAST.CDS.388, ERR2221397.contigs.RAST.CDS.589, ERR2221397.contigs.RAST.CDS.2353, ERR2221397.contigs.RAST.CDS.927, ERR2221397.contigs.RAST.CDS.2326, ERR2221397.contigs.RAST.CDS.1674, ERR2221397.contigs.RAST.CDS.870, ERR2221397.contigs.RAST.CDS.1284, ERR2221397.contigs.RAST.CDS.2185, ERR2221397.contigs.RAST.CDS.1664, ERR2221397.contigs.RAST.CDS.303, ERR2221397.contigs.RAST.CDS.926, ERR2221397.contigs.RAST.CDS.422, ERR2221397.contigs.RAST.CDS.2376

Subsystem: Exchange/demand reaction